Mb_iAF692 (ankueken/network_reduction_by_balanced_complexes): Histidine Metabolism
Organism: an organism or community that the file does not name
15 reactions and 13 genes.

1. ATP phosphoribosyltransferase, EC 2.4.2.17
   ATP + 5 Phospho alpha D ribose 1 diphosphate => Diphosphate + 1 5 Phosphoribosyl ATP  (cytosol)
   Genes: MBd3966
   Note: PROTEIN_ASSOCIATION: HisG
PROTEIN_CLASS: 2.4.2.17

2. phosphoribosyl ATP pyrophosphatase, EC 3.6.1.31
   H2O + 1 5 Phosphoribosyl ATP => H + Diphosphate + 1 5 Phosphoribosyl AMP  (cytosol)
   Genes: MBd2406
   Note: PROTEIN_ASSOCIATION: HisE
PROTEIN_CLASS: 3.6.1.31

3. phosphoribosyl AMP cyclohydrolase, EC 3.5.4.19
   H2O + 1 5 Phosphoribosyl AMP => 1 5 Phosphoribosyl 5 5 phosphoribosylamino methylideneaminoimidazole 4 carboxamide  (cytosol)
   Genes: MBd4095
   Note: PROTEIN_ASSOCIATION: HisI
PROTEIN_CLASS: 3.5.4.19

4. 1 5 phosphoribosyl 5 5 phosphoribosylamino methylideneamino imidazole 4 carboxamide isomerase irreversible
   1 5 Phosphoribosyl 5 5 phosphoribosylamino methylideneaminoimidazole 4 carboxamide => 5 5 phospho 1 deoxyribulos 1 ylamino methylideneamino 1 5 phosphoribosyl imidazole 4 carboxamide  (cytosol)
   Genes: MBd3967 or MBd3312
   Note: PROTEIN_ASSOCIATION: HisA
PROTEIN_CLASS: 5.3.1.16

5. Imidazole glycerol 3 phosphate synthase, EC 2.4.2.-, 4.1.3.-, 4.3.2.
   L Glutamine + 5 5 phospho 1 deoxyribulos 1 ylamino methylideneamino 1 5 phosphoribosyl imidazole 4 carboxamide => 5 Amino 1 5 Phospho D ribosyl imidazole 4 carboxamide + D erythro 1 Imidazol 4 yl glycerol 3 phosphate + L Glutamate + H  (cytosol)
   Genes: MBd3908 and MBd1809
   Note: PROTEIN_ASSOCIATION: ( HisF and HisH )
PROTEIN_CLASS:

6. imidazoleglycerol phosphate dehydratase, EC 4.2.1.19
   D erythro 1 Imidazol 4 yl glycerol 3 phosphate => H2O + 3 Imidazol 4 yl 2 oxopropyl phosphate  (cytosol)
   Genes: MBd3968
   Note: PROTEIN_ASSOCIATION: HisB
PROTEIN_CLASS: 4.2.1.19

7. histidinol phosphate transaminase, EC 2.6.1.9
   L Glutamate + 3 Imidazol 4 yl 2 oxopropyl phosphate => 2 Oxoglutarate + L Histidinol phosphate  (cytosol)
   Genes: MBd4046
   Note: PROTEIN_ASSOCIATION: HisC
PROTEIN_CLASS: 2.6.1.9

8. histidinol phosphatase, EC 3.1.3.15
   H2O + L Histidinol phosphate => L Histidinol + Phosphate  (cytosol)
   Genes: MBd3968
   Note: PROTEIN_ASSOCIATION: HisB
PROTEIN_CLASS: 3.1.3.15

9. histidinol dehydrogenase, EC 1.1.1.23
   H2O + L Histidinol + 2 NAD+ => 3 H + L Histidine + 2 Nicotinamide adenine dinucleotide reduced  (cytosol)
   Genes: MBd1564
   Note: PROTEIN_ASSOCIATION: HisD
PROTEIN_CLASS: 1.1.1.23

10. Nalpha beta alanyl L histidine hydrolase
   beta Alanine + L Histidine => L Carnosine + H2O  (cytosol)
   Genes: MBd2607
   Note: PROTEIN_ASSOCIATION: PepD
PROTEIN_CLASS: 3.4.13.3

11. Nalpha beta alanyl L histidine hydrolase
   L Carnosine + H2O => beta Alanine + L Histidine  (cytosol)
   Genes: MBd2607
   Note: PROTEIN_ASSOCIATION: PepD
PROTEIN_CLASS: 3.4.13.3

12. phosphoribosylpyrophosphate synthetase, EC 2.7.6.1
   ATP + alpha D Ribose 5 phosphate => AMP + H + 5 Phospho alpha D ribose 1 diphosphate  (cytosol)
   Genes: MBd3073
   Note: PROTEIN_ASSOCIATION: Prs
PROTEIN_CLASS: 2.7.6.1

13. phosphoribosylpyrophosphate synthetase, EC 2.7.6.1
   AMP + H + 5 Phospho alpha D ribose 1 diphosphate => ATP + alpha D Ribose 5 phosphate  (cytosol)
   Genes: MBd3073
   Note: PROTEIN_ASSOCIATION: Prs
PROTEIN_CLASS: 2.7.6.1

14. ribose 5 phosphate isomerase, EC 5.3.1.6
   alpha D Ribose 5 phosphate => D Ribulose 5 phosphate  (cytosol)
   Genes: MBd2282
   Note: PROTEIN_ASSOCIATION: RpiA
PROTEIN_CLASS: 5.3.1.6

15. ribose 5 phosphate isomerase, EC 5.3.1.6
   D Ribulose 5 phosphate => alpha D Ribose 5 phosphate  (cytosol)
   Genes: MBd2282
   Note: PROTEIN_ASSOCIATION: RpiA
PROTEIN_CLASS: 5.3.1.6